AGORA2 Salmonella enterica subsp enterica serovar Muenchen str 08 1125: Vitamin B12 metabolism
Organism: Salmonella enterica subsp enterica serovar Muenchen str 08 1125
36 reactions and 30 genes.

reaction | equation | compartment | EC | gene rule | PMID
Cobinamide adenyltransferase | ATP + Cobinamide + H+ ⇌ Adenosyl cobinamide + triphosphate(5-) | cytosol | 2.5.1.17 | L098_RS13015 | -
Adenosyl cobinamide kinase | Adenosyl cobinamide + ATP → Adenosyl cobinamide phosphate + ADP + H+ | cytosol | 2.7.1.156 | L098_RS21260 or (WP_020437951.1 or L098_RS23210) | -
Adenosyl cobinamide phosphate guanyltransferase | Adenosyl cobinamide phosphate + GTP + H+ → Adenosine-GDP-cobinamide + Diphosphate | cytosol | 2.7.1.156 | 1328334.3.4357_35.peg | -
Adenosylcobalamin 5-phosphate synthase | Adenosine-GDP-cobinamide + N1-(alpha-D-ribosyl)-5,6-dimethylbenzimidazole → Adenosylcobalamin + GMP + H+ | cytosol | 3.1.3.73 | 1328334.3.4356_37.peg | -
Adenosyl cobinamide kinase (GTP) | Adenosyl cobinamide + GTP → Adenosyl cobinamide phosphate + GDP + H+ | cytosol | 2.7.1.156 | L098_RS21260 or (WP_020437951.1 or L098_RS23210) | -
NADH cobIIalamin oxidoreductase | 2 Cob(I)alamin + H+ + NAD+ ⇌ 2 Cob(II)alamin + NADH | cytosol | 1.16.1.4 | L098_RS21435 | -
precorrin-3B C17-methyltransferase | S-Adenosyl-L-methionine + cobalt-precorrin 3 → S-Adenosyl-L-homocysteine + cobalt-precorrin 4 | cytosol | 2.1.1.131 | 1328334.3.4366_9.peg or 1328334.3.4367_9.peg | -
S adenosyl L methionine precorrin 1 C methyltransferase | S-Adenosyl-L-methionine + Precorrin 1 ⇌ S-Adenosyl-L-homocysteine + dihydrosirohydrochlorin | cytosol | - | L098_RS17790 | -
S adenosyl L methionine uroporphyrinogen III C methyltransferase | S-Adenosyl-L-methionine + Uroporphyrinogen III ⇌ S-Adenosyl-L-homocysteine + H+ + Precorrin 1 | cytosol | - | L098_RS17790 | -
precorrin-2 C20-methyltransferase | S-Adenosyl-L-methionine + dihydrosirohydrochlorin → S-Adenosyl-L-homocysteine + H+ + Precorrin 3 A | cytosol | 2.1.1.130 | 1328334.3.4363.peg | -
sirohydrochlorin dehydrogenase (NAD) | dihydrosirohydrochlorin + NAD+ → H+ + NADH + sirohydrochlorin | cytosol | 1.3.1.76, 2.1.1.107 | 1328334.3.3642_1_2.peg or 1328334.3.3642_1_2.peg | -
sirohydrochlorin cobaltochelatase, irreversible | Co2+ + sirohydrochlorin → cobalt-precorrin 2 + H+ | cytosol | 4.99.1.3 | 1328334.3.4364_3.peg | -
sirohydrochlorin ferrochelatase | Fe2+ + sirohydrochlorin → 3 H+ + Siroheme | cytosol | 2.1.1.107, 1.3.1.76, 4.99.1.4 | L098_RS21295 or L098_RS17790 | -
precorrin-4 C11-methyltransferase | S-Adenosyl-L-methionine + cobalt-precorrin 4 → S-Adenosyl-L-homocysteine + cobalt-precorrin 5 + H+ | cytosol | 2.1.1.133 | - | -
precorrin-5 C1-methyltransferase | S-Adenosyl-L-methionine + cobalt-precorrin 5 + H2O → Acetaldehyde + S-Adenosyl-L-homocysteine + cobalt-precorrin 6 + H+ | cytosol | 2.1.1.- | - | -
precorrin-6A reductase | cobalt-precorrin 6 + H+ + NADPH → cobalt-dihydro-precorrin 6 + NADP+ | cytosol | 1.3.1.54 | 1328334.3.4365_15.peg | -
precorrin-6Y C5,15-methyltransferase (decarboxylating) | 2 S-Adenosyl-L-methionine + cobalt-dihydro-precorrin 6 → 2 S-Adenosyl-L-homocysteine + CO2 + cobalt-precorrin 8 + H+ | cytosol | 2.1.1.132 | 1328334.3.4370_21.peg | -
precorrin-8X methylmutase | cobalt-precorrin 8 ⇌ Cobyrinate | cytosol | 5.4.1.2 | 1328334.3.4372_24.peg | -
Cob(II)yrinate a,c-diamide synthase (glutamine-hydrolysing) | 2 ATP + Cobyrinate + 2 L-glutamine + H2O → 2 ADP + Cob(II)yrinate a,c diamide + 2 L-glutamate + H+ + Diphosphate | cytosol | 6.3.1.- | 1328334.3.4374_27.peg | -
cob(II)yrinic acid a,c-diamide reductase | 2 Cob(II)yrinate a,c diamide + NADH → 2 Cob(I)yrinate a,c diamide + H+ + NAD+ | cytosol | 1.16.8.1 | - | -
cob(I)yrinic acid a,c-diamide adenosyltransferase | ATP + Cob(I)yrinate a,c diamide + H+ → Adenosyl cobyrinate diamide + triphosphate(5-) | cytosol | 2.5.1.17 | 1328334.3.2669_29.peg or 1328334.3.4390_31.peg | -
adenosylcobyric acid synthase (glutamine-hydrolysing) | Adenosyl cobyrinate diamide + 4 ATP + 4 L-glutamine + 4 H2O → adenosyl-cobyric acid + 4 ADP + 4 L-glutamate + 4 H+ + 4 phosphate | cytosol | 6.3.5.10 | 1328334.3.4358.peg | -
adenosylcobinamide-phosphate synthase | adenosyl-cobyric acid + 1-Aminopropan-2-ol + ATP → Adenosyl cobinamide + ADP + H+ + phosphate | cytosol | 6.3.1.10 | 1328334.3.3228.peg | -
adenosylcobinamide-phosphate synthase | adenosyl-cobyric acid + D-1-Aminopropan-2-ol O-phosphate + ATP → Adenosyl cobinamide phosphate + ADP + H+ + phosphate | cytosol | 6.3.1.10 | 1328334.3.4373_33.peg | -
Precorrin-5 C1-methyltransferase, step 2 | S-Adenosyl-L-methionine + Cobalt-precorrin-5b → S-Adenosyl-L-homocysteine + cobalt-precorrin 6 | cytosol | - | 1328334.3.4371_13.peg | -
Oxygen Independent coproporphyrinogen-III oxidase | 2 S-Adenosyl-L-methionine + Coproporphyrinogen III → 2 CO2 + 2 5-Deoxyadenosine + 2 L-methionine + Protoporphyrinogen IX | cytosol | 1.3.99.22 | L098_RS00450 | -
protoporphyrinogen oxidase (anaerobic) | 3 Fumarate + Protoporphyrinogen IX → Protoporphyrin + 3 Succinate | cytosol | 1.3.3.4 | L098_RS04780 | -
L threonine kinase | ATP + L-threonine → ADP + H+ + L-Threonine O-3-phosphate | cytosol | 2.7.1.177 | - | -
threonine-phosphate decarboxylase | H+ + L-Threonine O-3-phosphate → D-1-Aminopropan-2-ol O-phosphate + CO2 | cytosol | 4.1.1.81 | 1328334.3.3906.peg | -
precorrin-3B C17-methyltransferase | S-Adenosyl-L-methionine + Precorrin 3B → S-Adenosyl-L-homocysteine + 3 H+ + Precorrin 4 | cytosol | 2.1.1.131 | 1328334.3.4366_9.peg or 1328334.3.4367_9.peg | -
precorrin-4 C11-methyltransferase | S-Adenosyl-L-methionine + Precorrin 4 → S-Adenosyl-L-homocysteine + H+ + Precorrin 5 | cytosol | 2.1.1.133 | 1328334.3.4368.peg | -
precorrin-6A reductase | H+ + NADPH + Precorrin 6A → NADP+ + Precorrin 6B | cytosol | 1.3.1.54 | 1328334.3.4365_15.peg | -
precorrin-6Y C5,15-methyltransferase (decarboxylating) | 2 S-Adenosyl-L-methionine + Precorrin 6B → 2 S-Adenosyl-L-homocysteine + CO2 + 2 H+ + Precorrin 8 | cytosol | 2.1.1.132 | 1328334.3.4369_17.peg | -
precorrin-8X methylmutase | H+ + Precorrin 8 → Hydrogenobyrinate | cytosol | 5.4.1.2 | 1328334.3.4372_24.peg | -
Hydrogenobyrinate  <=> Hydrogenobyrinate a,c diamide | 2 ATP + 2 L-glutamine + H2O + Hydrogenobyrinate → 2 ADP + 2 L-glutamate + H+ + Hydrogenobyrinate a,c diamide + Diphosphate | cytosol | 6.3.5.9, 6.3.5.11 | 1328334.3.4374_27.peg | -
alpha-ribazole 5-phosphate phosphatase | N1-(5-Phospho-alpha-D-ribosyl)-5,6-dimethylbenzimidazole + H2O → phosphate + N1-(alpha-D-ribosyl)-5,6-dimethylbenzimidazole | cytosol | 3.1.3.- | L098_RS19110 | -